Sulfur metabolism in Bacteroidales bacterium 52 46 (metagenomic species pangenome msp_1052)
Subsystem of Gut microbiome atlas model msp_1052, a genome-scale metabolic model of Bacteroidales bacterium 52 46 (metagenomic species pangenome msp_1052). It holds 4 reactions.
The model file names no subsystems; reactions are grouped by the subsystem or pathway that their identifiers have in BiGG, VMH, KEGG or MetaCyc, so a group may be only a fragment of its pathway.

- H2O + 3-phosphoadenylylsulfate → Phosphate + H+ + APS in the cytosol. 3'-Phospho-5'-adenylyl sulfate 3'(2')-phosphohydrolase (EC 3.1.3.7), no gene assigned.
- H2O + O2 + S → H+ + Sulfite in the cytosol. Sulfur:oxygen oxidoreductase (EC 1.13.11.18), no gene assigned.
- H2O + O2 + Sulfite → H2O2 + Sulfate + H+ in the cytosol. Sulfite:oxygen oxidoreductase (EC 1.8.3.1), no gene assigned.
- Sulfite + Thiocyanate → HCN + H2S2O3 in the cytosol. thiosulfate:cyanide sulfurtranserase (EC 2.8.1.1), no gene assigned.